Carbohydrates and related molecules in an organism or community that the file does not name
Subsystem of 1391_or_mb1_mdr_rdr_dp_mb2_lib_bz_fix (JorgeAEP/JorgeEspejel_MasterThesis), a genome-scale metabolic model of an organism or community that the file does not name. It holds 6 reactions and 6 genes.
The model file names no subsystems; reactions are grouped by the subsystem or pathway that their identifiers have in BiGG, VMH, KEGG or MetaCyc, so a group may be only a fragment of its pathway.

reaction | equation | compartment | EC | gene rule | PMID
ARABRr: Arabinose reductase | L-Arabinose + H+ + NADPH <-> L Arabinitol + NADP+ | cytosol | 1.1.1.2, 1.1.1.21 | OHNHND_03237 | -
BG_CELLB: Beta glucosidase  cellobiose | Cellobiose + H2O -> 2 D-Glucose | extracellular space | 3.2.1.21, 3.2.1.74 | OHNHND_04653 | -
FORAMD | Formamide + H2O -> Formate + Ammonium | cytosol | 3.5.1.49 | - | -
GNKr: Gluconokinase | ATP + D Gluconate <-> 6-Phospho-D-gluconate + ADP + H+ | cytosol | 2.7.1.12 | OHNHND_04026 | -
LAAF: Alpha N arabinofuranosidase | Alpha L Arabinan + 3 H2O -> 3 L-Arabinose | extracellular space | - | OHNHND_01150 | -
PGMT_B: B phosphoglucomutase | Beta D glucose 6 phosphate <-> Beta D Glucose 1 phosphate | cytosol | 5.4.2.6 | OHNHND_01380 or OHNHND_01435 | -

Genes: OHNHND_03237, OHNHND_04653, OHNHND_04026, OHNHND_01150, OHNHND_01380, OHNHND_01435